One subsystem of Gut microbiome atlas model msp_0974c, a genome-scale metabolic model of Gemella sanguinis (metagenomic species pangenome msp_0974c): 11 reactions.
The model file names no subsystems; reactions are grouped by the subsystem or pathway that their identifiers have in BiGG, VMH, KEGG or MetaCyc, so a group may be only a fragment of its pathway.

1. L-Serine hydro-lyase (adding indoleglycerol-phosphate), EC 4.2.1.20
   L-Serine + indol => H2O + L-Tryptophan  (cytosol)

2. L-Aspartate:2-oxoglutarate aminotransferase, EC 2.6.1.57, 2.6.1.78
   Oxaloacetate + Pretyrosine <=> L-Aspartate + Prephenate  (cytosol)

3. (1S,2R)-1-C-(indol-3-yl)glycerol 3-phosphate, EC 4.1.2.8, 4.2.1.20
   Glyceraldehyde3-phosphate + indol => Indoleglycerol phosphate  (cytosol)

4. ATP:shikimate 3-phosphotransferase, EC 2.7.1.71
   ATP + Shikimate => ADP + 3-phosphoshikimate  (cytosol)

5. Phosphoenolpyruvate:3-phosphoshikimate, EC 2.5.1.19
   Phosphoenolpyruvate + 3-phosphoshikimate <=> Phosphate + H+ + 5-O--1-Carboxyvinyl-3-phosphoshikimate  (cytosol)

6. 5-O-(1-Carboxyvinyl)-3-phosphoshikimate phosphate-lyase, EC 4.2.3.5
   5-O--1-Carboxyvinyl-3-phosphoshikimate => Phosphate + H+ + Chorismate  (cytosol)

7. Chorismate pyruvate-lyase (amino-accepting), EC 4.1.3.27
   NH3 + Chorismate => H2O + Pyruvate + H+ + Anthranilate  (cytosol)

8. Chorismate pyruvate-lyase (amino-accepting), EC 4.1.3.27
   L-Glutamine + Chorismate => Pyruvate + L-Glutamate + H+ + Anthranilate  (cytosol)

9. Chorismate pyruvatemutase, EC 5.4.99.5
   Chorismate => Prephenate  (cytosol)

10. Shikimate:NADP+ 5-oxidoreductase, EC 1.1.1.25, 1.1.1.282
   NADP + Shikimate <=> NADPH + H+ + 3-Dehydroshikimate  (cytosol)

11. 3-Dehydroquinate hydro-lyase, EC 4.2.1.10
   5-Dehydroquinate => H2O + 3-Dehydroshikimate  (cytosol)

Subsystem: Phenylalanine, tyrosine and tryptophan biosynthesis